One subsystem of 1653434.9 (emmamglass/ProbioticsAndWomensHealth), a genome-scale metabolic model of Sellimonas intestinalis: 3 reactions and 2 genes.
The model file names no subsystems; reactions are grouped by the subsystem or pathway that their identifiers have in BiGG, VMH, KEGG or MetaCyc, so a group may be only a fragment of its pathway.
Identifiers like clt:CM240_2805 are KEGG genes, often of other species, which seem to stand in for this genome's matching genes.

reaction | equation | compartment | EC | gene rule | PMID
ATP:lipoate adenylyltransferase | ATP + (R)-Lipoic acid => PPi + Lipoyl-AMP | cytosol | 2.7.7.63 | clt:CM240_2805 | -
rxn07585 | Lipoyl-AMP + Apoprotein <=> Protein N6-(lipoyl)lysine + AMP + 2 H+ | cytosol | 2.7.7.63 | clt:CM240_2805 | -
octanoyl-[acp]:protein N6-octanoyltransferase | Apoprotein + Octanoyl-ACP <=> Protein N6-(octanoyl)lysine + H+ + ACP | cytosol | 2.3.1.181 | pah:Poras_1205 | -

Subsystem: Lipoic acid metabolism